EMBL GEMs Lactobacillus mindensis DSM 14500, a genome-scale metabolic model of Lactobacillus mindensis DSM 14500: subsystems with one or two reactions
The model file names no subsystems; reactions are grouped by the subsystem or pathway that their identifiers have in BiGG, VMH, KEGG or MetaCyc, so a group may be only a fragment of its pathway.

Ubiquinone and other terpenoid-quinone biosynthesis
1. 2 succinyl 6 hydroxy 2 4 cyclohexadiene 1 carboxylate synthase (2S6HCCi), EC 2.2.1.9, 2.5.1.64, 4.1.1.71
   2-Oxoglutarate + H+ + Isochorismate -> 2-Succinyl-6-hydroxy-2,4-cyclohexadiene-1-carboxylate + CO2 + Pyruvate  (cytosol)

Benzoate degradation
1. 3-oxoadipyl-CoA thiolase (3OXCOAT), EC 2.3.1.174
   CoA + 3-Oxoadipyl-CoA -> Acetyl-CoA + Succinyl-CoA  (cytosol)
   Genes: WP_057888651.1

Lipids
1. Acetyl CoA C acyltransferase  decanoyl CoA (ACACT5r_1), EC 2.3.1.16
   Acetyl-CoA + Decanoyl CoA <-> 3-Oxododecanoyl-CoA + CoA  (cytosol)
2. Acyl CoA dehydrogenase  decanoyl CoA (ACOAD4_1), EC 1.1.1, 1.3.99.3
   NAD+ + Decanoyl CoA <-> Trans-Dec-2-enoyl-CoA + H+ + NADH  (cytosol)

Carbohydrate Metabolism
1. Acetolactate decarboxylase (ACLDC), EC 4.1.1.5
   (S)-2-Acetolactate + H+ -> CO2 + R Acetoin  (cytosol)
   Genes: WP_057887954.1

Propanoate metabolism
1. Acetyl-CoA synthase (propionate) (ACS2), EC 6.2.1.17
   ATP + CoA + Propionate (n-C3:0) -> AMP + Propanoyl-CoA + Diphosphate  (cytosol)

Pyruvate Met
1. Acylphosphatase (2) (ACYP_2), EC 3.6.1.7
   Acetyl phosphate + H2O -> Acetate + H+ + Phosphate  (cytosol)
   Genes: WP_057887504.1

Nucleotide Metabolism
1. Adenylate kinase (Inorganic triphosphate) (ADK2), EC 2.7.4.3
   AMP + Inorganic triphosphate <-> ADP + Diphosphate  (cytosol)
   Genes: WP_057888170.1
2. CTP synthase  NH3 (CTPS1), EC 6.3.4.2
   ATP + Ammonium + UTP -> ADP + CTP + 2 H+ + Phosphate  (cytosol)
   Genes: WP_057888451.1

Nucleotides
1. Adenylate kinase (d form) (ADKd)
   DAMP + DATP <-> 2 DADP  (cytosol)
   Genes: WP_057888170.1

Purine metabolism (De novo)
1. Phosphoribosylaminoimidazole carboxylase  ATP dependent (AIRC1)
   5-amino-1-(5-phospho-D-ribosyl)imidazole + ATP + CO2 + H2O -> 5-amino-1-(5-phospho-D-ribosyl)imidazole-4-carboxylate + ADP + 2 H+ + Phosphate  (cytosol)
   Genes: WP_057886963.1 and WP_083477707.1

TCA cycle
1. Pyruvate dehydrogenase (dihydrolipoamide dehydrogenase) reversible (PDHcr), EC 1.8.1.4
   NAD+ + Dihydrolipoamide -> H+ + NADH + Lipoamide  (cytosol)
   Genes: WP_057887350.1
2. Oxoglutarate dehydrogenase (lipoamide) (AKGDa), EC 1.2.4.2
   2-Oxoglutarate + H+ + Lipoamide <-> CO2 + S Succinyldihydrolipoamide  (cytosol)

Glycerolipid metabolism
1. Alcohol dehydrogenase  glycerol  NADP (ALCD19y), EC 1.1.1.72
   D-Glyceraldehyde + H+ + NADPH -> Glycerol + NADP+  (cytosol)
   Genes: WP_057887549.1 or WP_057888770.1
2. Dihydroxyacetone kinase (DHAK), EC 2.7.1.29
   ATP + Dihydroxyacetone -> ADP + Dihydroxyacetone phosphate + H+  (cytosol)
   Genes: WP_057887662.1 or WP_057888756.1

Redox Metabolism
1. Aldehyde dehydrogenase  formaldehyde  NAD (ALDD1), EC 1.2.1.46
   Formaldehyde + H2O + NAD+ -> Formate + 2 H+ + NADH  (cytosol)
   Genes: WP_057888607.1

Aromatic Compound degradation
1. Benzyl alcohol dehydrogenase (BZALDH), EC 1.1.1.90
   NAD+ + Benzyl alcohol <-> H+ + NADH + Benzaldehyde  (cytosol)
   Genes: WP_057887148.1
2. Benzaldehyde dehydrogenase (BZDH), EC 1.2.1.29
   H2O + NAD+ + Benzaldehyde -> 2 H+ + NADH + Benzoate  (cytosol)

Nitrogen metabolism
1. Carbamate kinase (CBMKr), EC 2.7.2.2
   ATP + CO2 + Ammonium <-> ADP + Carbamoyl phosphate + 2 H+  (cytosol)
   Genes: WP_057887695.1

Secondary transporters
1. Chorismate transport inout via proton symport (CHORt2)
   H+ [extracellular space] + Chorismate [extracellular space] <-> Chorismate [cytosol] + H+ [cytosol]
2. D sorbitol transport in via proton symport (SBTt2)
   H+ [extracellular space] + D-Sorbitol [extracellular space] -> H+ [cytosol] + D-Sorbitol [cytosol]
   Genes: WP_057888242.1

Membrane bioenergetics
1. Menaquinol oxidase  71 protons (CYTB_B2)
   2 H+ [cytosol] + 0.5 O2 [cytosol] + Menaquinol 7 [cytosol] -> H2O [cytosol] + 2 H+ [extracellular space] + Menaquinone 7 [cytosol]
   Genes: WP_057888394.1 and WP_057888395.1
2. FMN reductase  NADPH dependent (FMNRy)
   FMN + H+ + NADPH -> NADP+ + Flavin mononucleotide reduced  (cytosol)
   Genes: WP_057887744.1

Phenylacetyl-CoA pathway
1. 1,2-Dihydroxy-1,2-dihydrophenylacetyl-CoA Hydratase/Isomerase/Ketothiolase complex (DHPACCOAHIT)
   CoA + 2 H2O + 1,2-Dihydroxy-1,2-dihydrophenylacetyl-CoA -> (3S)-3-Hydroxyadipyl-CoA + Acetyl-CoA + H+ + H2  (cytosol)

Polyprenyl Metabolism
1. Decaprenyl synthase (DPPS), EC 2.5.1.91
   Farnesyl diphosphate + 7 Isopentenyl diphosphate -> 7 Diphosphate + All trans Decaprenyl diphosphate  (cytosol)
2. Undecaprenyl-diphosphate synthase (UDPDPS)
   Isopentenyl diphosphate + All trans Decaprenyl diphosphate -> Diphosphate + Undecaprenyl diphosphate  (cytosol)
   Genes: WP_057886946.1

Fatty Acid Degradation
1. Fatty acid  CoA ligase  tetradecanoate (FACOAL140)
   ATP + CoA + Tetradecanoate (n-C14:0) -> AMP + Diphosphate + Tetradecanoyl-CoA (n-C14:0CoA)  (cytosol)
   Genes: WP_057888923.1

Fatty acid activation
1. Fatty acid  CoA ligase  hexadecanoate (FACOAL160), EC 6.2.1.3
   ATP + CoA + Hexadecanoate (n-C16:0) -> AMP + Palmitoyl-CoA (n-C16:0CoA) + Diphosphate  (cytosol)
   Genes: WP_057888923.1
2. Fatty acid  CoA ligase  hexadecenoate (FACOAL161)
   ATP + CoA + Hexadecenoate (n-C16:1) -> AMP + Hexadecenoyl-CoA (n-C16:1CoA) + Diphosphate  (cytosol)
   Genes: WP_057888923.1

Fructose and mannose metabolism
1. D Fructose 1 phosphate D glyceraldehyde 3 phosphate lyase (FBA2), EC 4.1.2.13
   D-Fructose 1-phosphate <-> Dihydroxyacetone phosphate + D-Glyceraldehyde  (cytosol)
   Genes: WP_057888660.1
2. D sorbitol dehydrogenase  D fructose producing (SBTD_D2), EC 1.1.1.15
   NAD+ + D-Sorbitol -> D-Fructose + H+ + NADH  (cytosol)

Phosphate and sulfur
1. FmnRD dependent monooxygenase  methanesulfonate (FDMO_1)
   Methanesulfonate + O2 + Flavin mononucleotide reduced -> Formaldehyde + FMN + H+ + H2O + Sulfite  (cytosol)
2. Sulfite reductase  NADPH2 (SULR_1), EC 1.8.1.2
   4 H+ + 3 NADPH + Sulfite -> 3 H2O + Hydrogen sulfide + 3 NADP+  (cytosol)

Energy Metabolism
1. Quinon:iron(III) oxidoreductase (FERIRDe)
   2 Fe3+ [extracellular space] + Ubiquinol [cytosol] -> 2 Fe2+ [extracellular space] + 2 H+ [extracellular space] + Ubiquinone [cytosol]

Glycine, serine and threonine metabolism
1. Glycine-cleavage complex (GCCa), EC 1.4.4.2
   Glycine + H+ + Lipoylprotein -> CO2 + S Aminomethyldihydrolipoylprotein  (cytosol)

One carbon pool by folate
1. Glycine cleavage complex (GCCb), EC 2.1.2.10
   5,6,7,8-Tetrahydrofolate + S Aminomethyldihydrolipoylprotein -> 5,10-Methylenetetrahydrofolate + Ammonium + Dihydrolipolprotein  (cytosol)

Glutamate metabolism
1. Glutamine synthetase (GLNS), EC 6.3.1.2
   ATP + L-Glutamate + Ammonium -> ADP + L-Glutamine + H+ + Phosphate  (cytosol)
   Genes: WP_057887023.1
2. Glutamate dehydrogenase (NADP) (GLUDy), EC 1.4.1.4
   L-Glutamate + H2O + NADP+ <-> 2-Oxoglutarate + H+ + NADPH + Ammonium  (cytosol)
   Genes: WP_057888888.1

Glucan Metabolism
1. Glucan hydrolysis by beta-1,4- and beta-1,3 glucosidase (GLS)
   3 H2O + Beta-1,3/1,4-glucan (Barley, n=4, Glc beta1->3,4 Glc) -> 4 D-Glucose  (cytosol)
   Genes: WP_057887416.1
2. Glucan hydrolysis by beta-1,4- and beta-1,3 glucosidase (GLS2)
   5 H2O + Beta-1,3/1,4-glucan (Barley, n=6, Glc beta1->3,4 Glc) -> 6 D-Glucose  (cytosol)
   Genes: WP_057887416.1

Putative Transporters
1. 4-aminobutyrate/glutamate antiport (GLUABUTt7)
   4-Aminobutanoate [cytosol] + L-Glutamate [extracellular space] <-> L-Glutamate [cytosol] + 4-Aminobutanoate [extracellular space]
   Genes: WP_057888009.1

Glyoxylate Metabolism
1. Glycerate kinase (GLYCK), EC 2.7.1.31
   ATP + (R)-Glycerate -> 3-Phospho-D-glycerate + ADP + H+  (cytosol)
   Genes: WP_057888325.1

Glutathione metabolism
1. Glutathione peridoxase (GTHPi), EC 1.11.1.9
   2 Reduced glutathione + Hydrogen peroxide -> Oxidized glutathione + 2 H2O  (cytosol)
   Genes: WP_057888047.1

Central Metabolism
1. Inositol 2-dehydrogenase (INS2D), EC 1.1.1.18
   Myo-Inositol + NAD+ -> H+ + NADH + 2-Inosose  (cytosol)
   Genes: WP_057887258.1

Laminarine Metabolism
1. Laminaribiase (LMN2)
   H2O + Laminaribiose -> 2 D-Glucose  (cytosol)
   Genes: WP_057887416.1

ATP-driven transport
1. L-lysine transport via ABC system (LYSabc), EC 3.6.3.21
   ATP [cytosol] + H2O [cytosol] + L-Lysine [extracellular space] -> ADP [cytosol] + H+ [cytosol] + L-Lysine [cytosol] + Phosphate [cytosol]
   Genes: WP_057887926.1

Nicotinate and nicotinamide metabolism
1. NAPRTase (NAPRT), EC 2.4.2.11
   H+ + Nicotinate + 5-Phospho-alpha-D-ribose 1-diphosphate -> Nicotinate D-ribonucleotide + Diphosphate  (cytosol)
   Genes: WP_083477837.1

Biomass and maintenance functions
1. Nucleoside-triphosphatase (ATP) (NTP1), EC 3.6.4.9
   ATP + H2O -> ADP + H+ + Phosphate  (cytosol)
   Genes: WP_057887467.1 or WP_057888138.1 or WP_057888731.1
2. ATP maintenance requirement (ATPM), EC 3.6.1.15, 3.6.1.3, 3.6.1.5
   ATP + H2O -> ADP + H+ + Phosphate  (cytosol)
   Genes: none (spontaneous)

Amino Acid Metabolism
1. Pyridoxal-5-phosphate synthase (PLPS)
   Glyceraldehyde 3-phosphate + L-Glutamine + Alpha-D-Ribose 5-phosphate -> L-Glutamate + H+ + 3 H2O + Phosphate + Pyridoxal 5'-phosphate  (cytosol)
2. Ornithine transacetylase (ORNTAC), EC 2.3.1.35
   N2-Acetyl-L-ornithine + L-Glutamate <-> N-Acetyl-L-glutamate + Ornithine  (cytosol)
   Genes: WP_057887203.1

Aromatic Acid Breakdown
1. Phenylacetic acid transport via outer membrane porin (PACt1)
   Phenylacetic acid [extracellular space] <-> Phenylacetic acid [periplasm]
   Genes: WP_057888563.1

Sulfur metabolism
1. PAPSSH, EC 3.6.2.2
   H2O + 3'-Phosphoadenylyl sulfate -> 2 H+ + Adenosine 3',5'-bisphosphate + Sulfate  (cytosol)
2. Sulfite reductase (menaquinol) periplasmic (SULR2pp)
   3 Menaquinol 8 [cytosol] + 2 H+ [periplasm] + Sulfite [periplasm] -> 3 Menaquinone 8 [cytosol] + 3 H2O [periplasm] + Hydrogen sulfide [periplasm]

Phenylalanine metabolism
1. Phenylacetyl-CoA oxygenase/reductase (PHACOAOR)
   H2 + O2 + Phenylacetyl-CoA -> 1,2-Dihydroxy-1,2-dihydrophenylacetyl-CoA  (cytosol)

Fatty Acid Metabolism
1. PLCD
   H2O + Phosphatidyl 1D myo inositol -> 1,2-Diacyl-sn-glycerol (dihexadecanoyl, n-C16:0) + H+ + 1D-myo-Inositol 1-phosphate  (cytosol)

Respiration
1. Polyphosphate kinase (PPK2r)
   ATP + Diphosphate -> ADP + Inorganic triphosphate  (cytosol)
   Genes: WP_057887587.1
2. Polyphosphate kinase (PPKr)
   ATP + Phosphate -> ADP + Diphosphate  (cytosol)
   Genes: WP_057887587.1

Vitamins and Cofactor Biosynthesis
1. Phosphopantothenate-cysteine ligase (PPNCL), EC 6.3.2.5
   D-4'-Phosphopantothenate + CTP + L-Cysteine -> N-((R)-4-Phosphopantothenoyl)-L-cysteine + CDP + H+ + Phosphate  (cytosol)
   Genes: WP_057887418.1

Histidine metabolism
1. Phosphoribosylpyrophosphate synthetase (PRPPS), EC 2.7.6.1
   ATP + Alpha-D-Ribose 5-phosphate <-> AMP + H+ + 5-Phospho-alpha-D-ribose 1-diphosphate  (cytosol)
   Genes: WP_057887970.1 or WP_057888459.1

Pyridoxine Metabolism
1. Pyridoxal oxidase (PYDXO), EC 1.4.3.5
   2 Hydrogen peroxide + Pyridoxamine -> 2 H2O + Ammonium + 0.5 O2 + Pyridoxal  (cytosol)

Pentose and glucuronate interconversions
1. Ribitol transport in via proton symporter (Rbtt2)
   H+ [extracellular space] + Ribitol [extracellular space] -> H+ [cytosol] + Ribitol [cytosol]
2. Ribitol dehydrogenase (RBTDG), EC 1.1.1.56
   NAD+ + Ribitol <-> H+ + NADH + D-Ribulose  (cytosol)
   Genes: WP_057887227.1

Cofactor and Prosthetic Group Metabolism
1. Hydrogen peroxide reductase (thioredoxin) (THIORDXi), EC 1.11.1.16
   Hydrogen peroxide + Reduced thioredoxin -> 2 H2O + Oxidized thioredoxin  (cytosol)
   Genes: (WP_057887933.1 and WP_057888101.1) or (WP_057887933.1 and WP_083477847.1)

Glycine, serine, alanine, and threonine metabolism
1. L-allo-Threonine Aldolase (THRA2i), EC 4.1.2.5
   L-Allo-threonine -> Acetaldehyde + Glycine  (cytosol)
   Genes: WP_057887736.1
2. Threonine aldolase (THRAi), EC 4.1.2.5
   L-Threonine -> Acetaldehyde + Glycine  (cytosol)
   Genes: WP_057887736.1

Tryptophan metabolism
1. Tryptophan transaminase (TRPTA), EC 2.6.1.27
   2-Oxoglutarate + L-Tryptophan <-> L-Glutamate + Indolepyruvate  (cytosol)
   Genes: WP_057888908.1

Aminosugar metabolism
1. UDP-N-acetyl-D-glucosamine 2-epimerase (Hydrolysis) (UAG2EMA), EC 5.1.3.7
   H2O + UDP-N-acetyl-D-glucosamine -> N-Acetyl-D-mannosamine + H+ + UDP  (cytosol)
   Genes: WP_057888659.1